One subsystem of workspaceSIIIKEstillAddingMetsAndMBs12thSep (franciscozorrilla/Chalmers-iGEM2018), a genome-scale metabolic model of an organism or community that the file does not name: 98 reactions and 25 genes.

- 4-diphospho-1D-myo-inositol pentakisphosphate + ATP + 2 H+ → 4,5-bis(diphospho)-1D-myo-inositol tetrakisphosphate + ADP + H2O in the system. 4PP-IP5 pyrophosphorylation to 4,5-PP2-IP4 (EC 2.7.4.21), encoded by KQC44951.1. Included by getModelFromHomology
- 6-diphospho-1D-myo-inositol pentakisphosphate + ATP + 2 H+ → 5,6-bis(diphospho)-1D-myo-inositol tetrakisphosphate + ADP + H2O in the system. 6PP-IP5 pyrophosphorylation to 5,6-PP2-IP4 (EC 2.7.4.21), encoded by KQC44951.1. Included by getModelFromHomology
- 1D-myo-inositol 1-phosphate + H2O → myo-inositol + phosphate in the system. myo-inositol 1-phosphatase (EC 3.1.3.25), encoded by KQC43526.1 or KQC44706.1. Included by getModelFromHomology
- myo-inositol + CDP-diacylglycerol (1-16:0, 2-16:1) → CMP + H+ + 1-phosphatidyl-1D-myo-inositol (1-16:0, 2-16:1) in the system. PI synthase (1-16:0, 2-16:1), ER membrane (EC 2.7.8.11), encoded by KQC40712.1. Included by getModelFromHomology
- ATP + 1-phosphatidyl-1D-myo-inositol (1-16:0, 2-16:1) → ADP + H+ + 1-phosphatidyl-1D-myo-inositol 4-phosphate (1-16:0, 2-16:1) in the system. phosphatidylinositol 4-kinase (1-16:0, 2-16:1), cell envelope (EC 2.7.1.67), encoded by (KQC44627.1 and KQC41583.1) or KQC41583.1 or KQC42389.1 or KQC43062.1 or KQC43063.1. Included by getModelFromHomology
- ATP + 1-phosphatidyl-1D-myo-inositol 4-phosphate (1-16:0, 2-16:1) → ADP + H+ + 1-phosphatidyl-1D-myo-inositol 4,5-bisphosphate (1-16:0, 2-16:1) in the system. PI 4-P 5-kinase (1-16:0, 2-16:1), nucleus (EC 2.7.1.68), encoded by KQC44772.1. Included by getModelFromHomology
- H2O + 1-phosphatidyl-1D-myo-inositol 4,5-bisphosphate (1-16:0, 2-16:1) → 1D-myo-inositol 1,4,5-trisphosphate + H+ + diglyceride (1-16:0, 2-16:1) in the system. PI 4,5-P2 phospholipase C (1-16:0, 2-16:1), cytoplasm (EC 3.1.4.11), encoded by KQC40376.1. Included by getModelFromHomology
- 1D-myo-inositol 1,4,5-trisphosphate + ATP + H+ → 1D-myo-inositol 1,4,5,6-tetrakisphosphate + ADP in the system. inositol-1,4,5-triphosphate 6-kinase, nucleus (EC 2.7.1.151), encoded by KQC44804.1. Included by getModelFromHomology
- 1D-myo-inositol 1,4,5,6-tetrakisphosphate + ATP + H+ → ADP + myo-inositol 1,3,4,5,6-pentakisphosphate in the system. inositol-1,4,5,6- tetrakisphosphate 3-kinase, nucleus (EC 2.7.1.151), encoded by KQC44804.1. Included by getModelFromHomology
- ATP + 5 H+ + myo-inositol 1,3,4,5,6-pentakisphosphate + 2 phosphate → 5,6-bis(diphospho)-1D-myo-inositol tetrakisphosphate + ADP + 2 H2O in the system. diphosphoinositol-1,3,4,6-tetrakisphosphate synthase (EC 2.7.4.21), encoded by KQC44951.1. Included by getModelFromHomology
- ATP + H+ + myo-inositol 1,3,4,5,6-pentakisphosphate → ADP + myo-inositol hexakisphosphate in the system. inositol-1,3,4,5,6-pentakisphosphate 2-kinase (EC 2.7.1.158), encoded by KQC44680.1. Included by getModelFromHomology
- ATP + H+ + myo-inositol hexakisphosphate → 5-diphospho-1D-myo-inositol pentakisphosphate + ADP in the system. 5-diphosphoinositol-1,2,3,4,6-pentakisphosphate synthase (EC 2.7.4.21), encoded by KQC44951.1. Included by getModelFromHomology
- 1D-myo-inositol 1,4,5-trisphosphate + ATP + H+ → 1D-myo-inositol 1,3,4,5-tetrakisphosphate + ADP in the system. inositol-1,4,5-trisphosphate 3-kinase, nucleus (EC 2.7.1.151), encoded by KQC44804.1. Included by getModelFromHomology
- 1D-myo-inositol 1,3,4,5-tetrakisphosphate + ATP + H+ → ADP + myo-inositol 1,3,4,5,6-pentakisphosphate in the system. inositol-1,3,4,5-triphosphate 6-kinase, nucleus (EC 2.7.1.151), encoded by KQC44804.1. Included by getModelFromHomology
- H2O + 1-phosphatidyl-1D-myo-inositol 4,5-bisphosphate (1-16:0, 2-16:1) → phosphate + 1-phosphatidyl-1D-myo-inositol 4-phosphate (1-16:0, 2-16:1) in the system. PI 4,5-P2 phosphatase (1-16:0, 2-16:1), cell envelope (EC 3.1.3.-, 3.1.3.36), encoded by KQC41046.1 or KQC41197.1 or KQC41448.1 or KQC43210.1. Included by getModelFromHomology
- H2O + 1-phosphatidyl-1D-myo-inositol 4-phosphate (1-16:0, 2-16:1) → phosphate + 1-phosphatidyl-1D-myo-inositol (1-16:0, 2-16:1) in the system. PI 4-P phosphatase (1-16:0, 2-16:1), cell envelope (EC 3.1.3.-, 3.1.3.36), encoded by KQC41046.1 or KQC41448.1 or KQC42816.1. Included by getModelFromHomology
- ATP + 1-phosphatidyl-1D-myo-inositol (1-16:0, 2-16:1) → ADP + H+ + 1-phosphatidyl-1D-myo-inositol 3-phosphate (1-16:0, 2-16:1) in the system. phosphatidylinositol 3-kinase (1-16:0, 2-16:1), vacuolar membrane (EC 2.7.1.137, 2.7.11.1), encoded by KQC45509.1 and KQC42336.1. Included by getModelFromHomology
- ATP + 1-phosphatidyl-1D-myo-inositol 3-phosphate (1-16:0, 2-16:1) → ADP + H+ + 1-phosphatidyl-1D-myo-inositol 3,5-bisphosphate (1-16:0, 2-16:1) in the system. PI 3-P 5-kinase (1-16:0, 2-16:1), vacuolar membrane (EC 2.7.1.150), encoded by KQC44139.1. Included by getModelFromHomology
- H2O + 1-phosphatidyl-1D-myo-inositol 3,5-bisphosphate (1-16:0, 2-16:1) → phosphate + 1-phosphatidyl-1D-myo-inositol 3-phosphate (1-16:0, 2-16:1) in the system. PI 3,5-P2 phosphatase (1-16:0, 2-16:1), cell envelope (EC 3.1.3.-, 3.1.3.36), encoded by KQC41046.1 or KQC41448.1 or (KQC42461.1 and KQC41635.1). Included by getModelFromHomology
- H2O + 1-phosphatidyl-1D-myo-inositol 3-phosphate (1-16:0, 2-16:1) → phosphate + 1-phosphatidyl-1D-myo-inositol (1-16:0, 2-16:1) in the system. PI 3-P phosphatase (1-16:0, 2-16:1), cell envelope (EC 3.1.3.-, 3.1.3.36, 3.1.3.64), encoded by KQC41046.1 or KQC41448.1 or KQC42816.1 or KQC42874.1. Included by getModelFromHomology
- myo-inositol + CDP-diacylglycerol (1-16:1, 2-16:1) → CMP + H+ + 1-phosphatidyl-1D-myo-inositol (1-16:1, 2-16:1) in the system. PI synthase (1-16:1, 2-16:1), ER membrane (EC 2.7.8.11), encoded by KQC40712.1. Included by getModelFromHomology
- ATP + 1-phosphatidyl-1D-myo-inositol (1-16:1, 2-16:1) → ADP + H+ + 1-phosphatidyl-1D-myo-inositol 4-phosphate (1-16:1, 2-16:1) in the system. phosphatidylinositol 4-kinase (1-16:1, 2-16:1), cell envelope (EC 2.7.1.67), encoded by (KQC44627.1 and KQC41583.1) or KQC41583.1 or KQC42389.1 or KQC43062.1 or KQC43063.1. Included by getModelFromHomology
- ATP + 1-phosphatidyl-1D-myo-inositol 4-phosphate (1-16:1, 2-16:1) → ADP + H+ + 1-phosphatidyl-1D-myo-inositol 4,5-bisphosphate (1-16:1, 2-16:1) in the system. PI 4-P 5-kinase (1-16:1, 2-16:1), nucleus (EC 2.7.1.68), encoded by KQC44772.1. Included by getModelFromHomology
- H2O + 1-phosphatidyl-1D-myo-inositol 4,5-bisphosphate (1-16:1, 2-16:1) → 1D-myo-inositol 1,4,5-trisphosphate + H+ + diglyceride (1-16:1, 2-16:1) in the system. PI 4,5-P2 phospholipase C (1-16:1, 2-16:1), cytoplasm (EC 3.1.4.11), encoded by KQC40376.1. Included by getModelFromHomology
- H2O + 1-phosphatidyl-1D-myo-inositol 4,5-bisphosphate (1-16:1, 2-16:1) → phosphate + 1-phosphatidyl-1D-myo-inositol 4-phosphate (1-16:1, 2-16:1) in the system. PI 4,5-P2 phosphatase (1-16:1, 2-16:1), cell envelope (EC 3.1.3.-, 3.1.3.36), encoded by KQC41046.1 or KQC41197.1 or KQC41448.1 or KQC43210.1. Included by getModelFromHomology
- H2O + 1-phosphatidyl-1D-myo-inositol 4-phosphate (1-16:1, 2-16:1) → phosphate + 1-phosphatidyl-1D-myo-inositol (1-16:1, 2-16:1) in the system. PI 4-P phosphatase (1-16:1, 2-16:1), cell envelope (EC 3.1.3.-, 3.1.3.36), encoded by KQC41046.1 or KQC41448.1 or KQC42816.1. Included by getModelFromHomology
- ATP + 1-phosphatidyl-1D-myo-inositol (1-16:1, 2-16:1) → ADP + H+ + 1-phosphatidyl-1D-myo-inositol 3-phosphate (1-16:1, 2-16:1) in the system. phosphatidylinositol 3-kinase (1-16:1, 2-16:1), vacuolar membrane (EC 2.7.1.137, 2.7.11.1), encoded by KQC45509.1 and KQC42336.1. Included by getModelFromHomology
- ATP + 1-phosphatidyl-1D-myo-inositol 3-phosphate (1-16:1, 2-16:1) → ADP + H+ + 1-phosphatidyl-1D-myo-inositol 3,5-bisphosphate (1-16:1, 2-16:1) in the system. PI 3-P 5-kinase (1-16:1, 2-16:1), vacuolar membrane (EC 2.7.1.150), encoded by KQC44139.1. Included by getModelFromHomology
- H2O + 1-phosphatidyl-1D-myo-inositol 3,5-bisphosphate (1-16:1, 2-16:1) → phosphate + 1-phosphatidyl-1D-myo-inositol 3-phosphate (1-16:1, 2-16:1) in the system. PI 3,5-P2 phosphatase (1-16:1, 2-16:1), cell envelope (EC 3.1.3.-, 3.1.3.36), encoded by KQC41046.1 or KQC41448.1 or (KQC42461.1 and KQC41635.1). Included by getModelFromHomology
- H2O + 1-phosphatidyl-1D-myo-inositol 3-phosphate (1-16:1, 2-16:1) → phosphate + 1-phosphatidyl-1D-myo-inositol (1-16:1, 2-16:1) in the system. PI 3-P phosphatase (1-16:1, 2-16:1), cell envelope (EC 3.1.3.-, 3.1.3.36, 3.1.3.64), encoded by KQC41046.1 or KQC41448.1 or KQC42816.1 or KQC42874.1. Included by getModelFromHomology
- myo-inositol + CDP-diacylglycerol (1-18:0, 2-16:1) → CMP + H+ + 1-phosphatidyl-1D-myo-inositol (1-18:0, 2-16:1) in the system. PI synthase (1-18:0, 2-16:1), ER membrane (EC 2.7.8.11), encoded by KQC40712.1. Included by getModelFromHomology
- ATP + 1-phosphatidyl-1D-myo-inositol (1-18:0, 2-16:1) → ADP + H+ + 1-phosphatidyl-1D-myo-inositol 4-phosphate (1-18:0, 2-16:1) in the system. phosphatidylinositol 4-kinase (1-18:0, 2-16:1), cell envelope (EC 2.7.1.67), encoded by (KQC44627.1 and KQC41583.1) or KQC41583.1 or KQC42389.1 or KQC43062.1 or KQC43063.1. Included by getModelFromHomology
- ATP + 1-phosphatidyl-1D-myo-inositol 4-phosphate (1-18:0, 2-16:1) → ADP + H+ + 1-phosphatidyl-1D-myo-inositol 4,5-bisphosphate (1-18:0, 2-16:1) in the system. PI 4-P 5-kinase (1-18:0, 2-16:1), nucleus (EC 2.7.1.68), encoded by KQC44772.1. Included by getModelFromHomology
- H2O + 1-phosphatidyl-1D-myo-inositol 4,5-bisphosphate (1-18:0, 2-16:1) → 1D-myo-inositol 1,4,5-trisphosphate + H+ + diglyceride (1-18:0, 2-16:1) in the system. PI 4,5-P2 phospholipase C (1-18:0, 2-16:1), cytoplasm (EC 3.1.4.11), encoded by KQC40376.1. Included by getModelFromHomology
- H2O + 1-phosphatidyl-1D-myo-inositol 4,5-bisphosphate (1-18:0, 2-16:1) → phosphate + 1-phosphatidyl-1D-myo-inositol 4-phosphate (1-18:0, 2-16:1) in the system. PI 4,5-P2 phosphatase (1-18:0, 2-16:1), cell envelope (EC 3.1.3.-, 3.1.3.36), encoded by KQC41046.1 or KQC41197.1 or KQC41448.1 or KQC43210.1. Included by getModelFromHomology
- H2O + 1-phosphatidyl-1D-myo-inositol 4-phosphate (1-18:0, 2-16:1) → phosphate + 1-phosphatidyl-1D-myo-inositol (1-18:0, 2-16:1) in the system. PI 4-P phosphatase (1-18:0, 2-16:1), cell envelope (EC 3.1.3.-, 3.1.3.36), encoded by KQC41046.1 or KQC41448.1 or KQC42816.1. Included by getModelFromHomology
- ATP + 1-phosphatidyl-1D-myo-inositol (1-18:0, 2-16:1) → ADP + H+ + 1-phosphatidyl-1D-myo-inositol 3-phosphate (1-18:0, 2-16:1) in the system. phosphatidylinositol 3-kinase (1-18:0, 2-16:1), vacuolar membrane (EC 2.7.1.137, 2.7.11.1), encoded by KQC45509.1 and KQC42336.1. Included by getModelFromHomology
- ATP + 1-phosphatidyl-1D-myo-inositol 3-phosphate (1-18:0, 2-16:1) → ADP + H+ + 1-phosphatidyl-1D-myo-inositol 3,5-bisphosphate (1-18:0, 2-16:1) in the system. PI 3-P 5-kinase (1-18:0, 2-16:1), vacuolar membrane (EC 2.7.1.150), encoded by KQC44139.1. Included by getModelFromHomology
- H2O + 1-phosphatidyl-1D-myo-inositol 3,5-bisphosphate (1-18:0, 2-16:1) → phosphate + 1-phosphatidyl-1D-myo-inositol 3-phosphate (1-18:0, 2-16:1) in the system. PI 3,5-P2 phosphatase (1-18:0, 2-16:1), cell envelope (EC 3.1.3.-, 3.1.3.36), encoded by KQC41046.1 or KQC41448.1 or (KQC42461.1 and KQC41635.1). Included by getModelFromHomology
- H2O + 1-phosphatidyl-1D-myo-inositol 3-phosphate (1-18:0, 2-16:1) → phosphate + 1-phosphatidyl-1D-myo-inositol (1-18:0, 2-16:1) in the system. PI 3-P phosphatase (1-18:0, 2-16:1), cell envelope (EC 3.1.3.-, 3.1.3.36, 3.1.3.64), encoded by KQC41046.1 or KQC41448.1 or KQC42816.1 or KQC42874.1. Included by getModelFromHomology
- myo-inositol + CDP-diacylglycerol (1-18:1, 2-16:1) → CMP + H+ + 1-phosphatidyl-1D-myo-inositol (1-18:1, 2-16:1) in the system. PI synthase (1-18:1, 2-16:1), ER membrane (EC 2.7.8.11), encoded by KQC40712.1. Included by getModelFromHomology
- ATP + 1-phosphatidyl-1D-myo-inositol (1-18:1, 2-16:1) → ADP + H+ + 1-phosphatidyl-1D-myo-inositol 4-phosphate (1-18:1, 2-16:1) in the system. phosphatidylinositol 4-kinase (1-18:1, 2-16:1), cell envelope (EC 2.7.1.67), encoded by (KQC44627.1 and KQC41583.1) or KQC41583.1 or KQC42389.1 or KQC43062.1 or KQC43063.1. Included by getModelFromHomology
- ATP + 1-phosphatidyl-1D-myo-inositol 4-phosphate (1-18:1, 2-16:1) → ADP + H+ + 1-phosphatidyl-1D-myo-inositol 4,5-bisphosphate (1-18:1, 2-16:1) in the system. PI 4-P 5-kinase (1-18:1, 2-16:1), nucleus (EC 2.7.1.68), encoded by KQC44772.1. Included by getModelFromHomology
- H2O + 1-phosphatidyl-1D-myo-inositol 4,5-bisphosphate (1-18:1, 2-16:1) → 1D-myo-inositol 1,4,5-trisphosphate + H+ + diglyceride (1-18:1, 2-16:1) in the system. PI 4,5-P2 phospholipase C (1-18:1, 2-16:1), cytoplasm (EC 3.1.4.11), encoded by KQC40376.1. Included by getModelFromHomology
- H2O + 1-phosphatidyl-1D-myo-inositol 4,5-bisphosphate (1-18:1, 2-16:1) → phosphate + 1-phosphatidyl-1D-myo-inositol 4-phosphate (1-18:1, 2-16:1) in the system. PI 4,5-P2 phosphatase (1-18:1, 2-16:1), cell envelope (EC 3.1.3.-, 3.1.3.36), encoded by KQC41046.1 or KQC41197.1 or KQC41448.1 or KQC43210.1. Included by getModelFromHomology
- H2O + 1-phosphatidyl-1D-myo-inositol 4-phosphate (1-18:1, 2-16:1) → phosphate + 1-phosphatidyl-1D-myo-inositol (1-18:1, 2-16:1) in the system. PI 4-P phosphatase (1-18:1, 2-16:1), cell envelope (EC 3.1.3.-, 3.1.3.36), encoded by KQC41046.1 or KQC41448.1 or KQC42816.1. Included by getModelFromHomology
- ATP + 1-phosphatidyl-1D-myo-inositol (1-18:1, 2-16:1) → ADP + H+ + 1-phosphatidyl-1D-myo-inositol 3-phosphate (1-18:1, 2-16:1) in the system. phosphatidylinositol 3-kinase (1-18:1, 2-16:1), vacuolar membrane (EC 2.7.1.137, 2.7.11.1), encoded by KQC45509.1 and KQC42336.1. Included by getModelFromHomology
- ATP + 1-phosphatidyl-1D-myo-inositol 3-phosphate (1-18:1, 2-16:1) → ADP + H+ + 1-phosphatidyl-1D-myo-inositol 3,5-bisphosphate (1-18:1, 2-16:1) in the system. PI 3-P 5-kinase (1-18:1, 2-16:1), vacuolar membrane (EC 2.7.1.150), encoded by KQC44139.1. Included by getModelFromHomology
- H2O + 1-phosphatidyl-1D-myo-inositol 3,5-bisphosphate (1-18:1, 2-16:1) → phosphate + 1-phosphatidyl-1D-myo-inositol 3-phosphate (1-18:1, 2-16:1) in the system. PI 3,5-P2 phosphatase (1-18:1, 2-16:1), cell envelope (EC 3.1.3.-, 3.1.3.36), encoded by KQC41046.1 or KQC41448.1 or (KQC42461.1 and KQC41635.1). Included by getModelFromHomology
- H2O + 1-phosphatidyl-1D-myo-inositol 3-phosphate (1-18:1, 2-16:1) → phosphate + 1-phosphatidyl-1D-myo-inositol (1-18:1, 2-16:1) in the system. PI 3-P phosphatase (1-18:1, 2-16:1), cell envelope (EC 3.1.3.-, 3.1.3.36, 3.1.3.64), encoded by KQC41046.1 or KQC41448.1 or KQC42816.1 or KQC42874.1. Included by getModelFromHomology
- myo-inositol + CDP-diacylglycerol (1-16:0, 2-18:1) → CMP + H+ + 1-phosphatidyl-1D-myo-inositol (1-16:0, 2-18:1) in the system. PI synthase (1-16:0, 2-18:1), ER membrane (EC 2.7.8.11), encoded by KQC40712.1. Included by getModelFromHomology
- ATP + 1-phosphatidyl-1D-myo-inositol (1-16:0, 2-18:1) → ADP + H+ + 1-phosphatidyl-1D-myo-inositol 4-phosphate (1-16:0, 2-18:1) in the system. phosphatidylinositol 4-kinase (1-16:0, 2-18:1), cell envelope (EC 2.7.1.67), encoded by (KQC44627.1 and KQC41583.1) or KQC41583.1 or KQC42389.1 or KQC43062.1 or KQC43063.1. Included by getModelFromHomology
- ATP + 1-phosphatidyl-1D-myo-inositol 4-phosphate (1-16:0, 2-18:1) → ADP + H+ + 1-phosphatidyl-1D-myo-inositol 4,5-bisphosphate (1-16:0, 2-18:1) in the system. PI 4-P 5-kinase (1-16:0, 2-18:1), nucleus (EC 2.7.1.68), encoded by KQC44772.1. Included by getModelFromHomology
- H2O + 1-phosphatidyl-1D-myo-inositol 4,5-bisphosphate (1-16:0, 2-18:1) → 1D-myo-inositol 1,4,5-trisphosphate + H+ + diglyceride (1-16:0, 2-18:1) in the system. PI 4,5-P2 phospholipase C (1-16:0, 2-18:1), cytoplasm (EC 3.1.4.11), encoded by KQC40376.1. Included by getModelFromHomology
- H2O + 1-phosphatidyl-1D-myo-inositol 4,5-bisphosphate (1-16:0, 2-18:1) → phosphate + 1-phosphatidyl-1D-myo-inositol 4-phosphate (1-16:0, 2-18:1) in the system. PI 4,5-P2 phosphatase (1-16:0, 2-18:1), cell envelope (EC 3.1.3.-, 3.1.3.36), encoded by KQC41046.1 or KQC41197.1 or KQC41448.1 or KQC43210.1. Included by getModelFromHomology
- H2O + 1-phosphatidyl-1D-myo-inositol 4-phosphate (1-16:0, 2-18:1) → phosphate + 1-phosphatidyl-1D-myo-inositol (1-16:0, 2-18:1) in the system. PI 4-P phosphatase (1-16:0, 2-18:1), cell envelope (EC 3.1.3.-, 3.1.3.36), encoded by KQC41046.1 or KQC41448.1 or KQC42816.1. Included by getModelFromHomology
- ATP + 1-phosphatidyl-1D-myo-inositol (1-16:0, 2-18:1) → ADP + H+ + 1-phosphatidyl-1D-myo-inositol 3-phosphate (1-16:0, 2-18:1) in the system. phosphatidylinositol 3-kinase (1-16:0, 2-18:1), vacuolar membrane (EC 2.7.1.137, 2.7.11.1), encoded by KQC45509.1 and KQC42336.1. Included by getModelFromHomology
- ATP + 1-phosphatidyl-1D-myo-inositol 3-phosphate (1-16:0, 2-18:1) → ADP + H+ + 1-phosphatidyl-1D-myo-inositol 3,5-bisphosphate (1-16:0, 2-18:1) in the system. PI 3-P 5-kinase (1-16:0, 2-18:1), vacuolar membrane (EC 2.7.1.150), encoded by KQC44139.1. Included by getModelFromHomology
- H2O + 1-phosphatidyl-1D-myo-inositol 3,5-bisphosphate (1-16:0, 2-18:1) → phosphate + 1-phosphatidyl-1D-myo-inositol 3-phosphate (1-16:0, 2-18:1) in the system. PI 3,5-P2 phosphatase (1-16:0, 2-18:1), cell envelope (EC 3.1.3.-, 3.1.3.36), encoded by KQC41046.1 or KQC41448.1 or (KQC42461.1 and KQC41635.1). Included by getModelFromHomology
- H2O + 1-phosphatidyl-1D-myo-inositol 3-phosphate (1-16:0, 2-18:1) → phosphate + 1-phosphatidyl-1D-myo-inositol (1-16:0, 2-18:1) in the system. PI 3-P phosphatase (1-16:0, 2-18:1), cell envelope (EC 3.1.3.-, 3.1.3.36, 3.1.3.64), encoded by KQC41046.1 or KQC41448.1 or KQC42816.1 or KQC42874.1. Included by getModelFromHomology
- myo-inositol + CDP-diacylglycerol (1-16:1, 2-18:1) → CMP + H+ + 1-phosphatidyl-1D-myo-inositol (1-16:1, 2-18:1) in the system. PI synthase (1-16:1, 2-18:1), ER membrane (EC 2.7.8.11), encoded by KQC40712.1. Included by getModelFromHomology
- ATP + 1-phosphatidyl-1D-myo-inositol (1-16:1, 2-18:1) → ADP + H+ + 1-phosphatidyl-1D-myo-inositol 4-phosphate (1-16:1, 2-18:1) in the system. phosphatidylinositol 4-kinase (1-16:1, 2-18:1), cell envelope (EC 2.7.1.67), encoded by (KQC44627.1 and KQC41583.1) or KQC41583.1 or KQC42389.1 or KQC43062.1 or KQC43063.1. Included by getModelFromHomology
- ATP + 1-phosphatidyl-1D-myo-inositol 4-phosphate (1-16:1, 2-18:1) → ADP + H+ + 1-phosphatidyl-1D-myo-inositol 4,5-bisphosphate (1-16:1, 2-18:1) in the system. PI 4-P 5-kinase (1-16:1, 2-18:1), nucleus (EC 2.7.1.68), encoded by KQC44772.1. Included by getModelFromHomology
- H2O + 1-phosphatidyl-1D-myo-inositol 4,5-bisphosphate (1-16:1, 2-18:1) → 1D-myo-inositol 1,4,5-trisphosphate + H+ + diglyceride (1-16:1, 2-18:1) in the system. PI 4,5-P2 phospholipase C (1-16:1, 2-18:1), cytoplasm (EC 3.1.4.11), encoded by KQC40376.1. Included by getModelFromHomology
- H2O + 1-phosphatidyl-1D-myo-inositol 4,5-bisphosphate (1-16:1, 2-18:1) → phosphate + 1-phosphatidyl-1D-myo-inositol 4-phosphate (1-16:1, 2-18:1) in the system. PI 4,5-P2 phosphatase (1-16:1, 2-18:1), cell envelope (EC 3.1.3.-, 3.1.3.36), encoded by KQC41046.1 or KQC41197.1 or KQC41448.1 or KQC43210.1. Included by getModelFromHomology
- H2O + 1-phosphatidyl-1D-myo-inositol 4-phosphate (1-16:1, 2-18:1) → phosphate + 1-phosphatidyl-1D-myo-inositol (1-16:1, 2-18:1) in the system. PI 4-P phosphatase (1-16:1, 2-18:1), cell envelope (EC 3.1.3.-, 3.1.3.36), encoded by KQC41046.1 or KQC41448.1 or KQC42816.1. Included by getModelFromHomology
- ATP + 1-phosphatidyl-1D-myo-inositol (1-16:1, 2-18:1) → ADP + H+ + 1-phosphatidyl-1D-myo-inositol 3-phosphate (1-16:1, 2-18:1) in the system. phosphatidylinositol 3-kinase (1-16:1, 2-18:1), vacuolar membrane (EC 2.7.1.137, 2.7.11.1), encoded by KQC45509.1 and KQC42336.1. Included by getModelFromHomology
- ATP + 1-phosphatidyl-1D-myo-inositol 3-phosphate (1-16:1, 2-18:1) → ADP + H+ + 1-phosphatidyl-1D-myo-inositol 3,5-bisphosphate (1-16:1, 2-18:1) in the system. PI 3-P 5-kinase (1-16:1, 2-18:1), vacuolar membrane (EC 2.7.1.150), encoded by KQC44139.1. Included by getModelFromHomology
- H2O + 1-phosphatidyl-1D-myo-inositol 3,5-bisphosphate (1-16:1, 2-18:1) → phosphate + 1-phosphatidyl-1D-myo-inositol 3-phosphate (1-16:1, 2-18:1) in the system. PI 3,5-P2 phosphatase (1-16:1, 2-18:1), cell envelope (EC 3.1.3.-, 3.1.3.36), encoded by KQC41046.1 or KQC41448.1 or (KQC42461.1 and KQC41635.1). Included by getModelFromHomology
- H2O + 1-phosphatidyl-1D-myo-inositol 3-phosphate (1-16:1, 2-18:1) → phosphate + 1-phosphatidyl-1D-myo-inositol (1-16:1, 2-18:1) in the system. PI 3-P phosphatase (1-16:1, 2-18:1), cell envelope (EC 3.1.3.-, 3.1.3.36, 3.1.3.64), encoded by KQC41046.1 or KQC41448.1 or KQC42816.1 or KQC42874.1. Included by getModelFromHomology
- myo-inositol + CDP-diacylglycerol (1-18:0, 2-18:1) → CMP + H+ + 1-phosphatidyl-1D-myo-inositol (1-18:0, 2-18:1) in the system. PI synthase (1-18:0, 2-18:1), ER membrane (EC 2.7.8.11), encoded by KQC40712.1. Included by getModelFromHomology
- ATP + 1-phosphatidyl-1D-myo-inositol (1-18:0, 2-18:1) → ADP + H+ + 1-phosphatidyl-1D-myo-inositol 4-phosphate (1-18:0, 2-18:1) in the system. phosphatidylinositol 4-kinase (1-18:0, 2-18:1), cell envelope (EC 2.7.1.67), encoded by (KQC44627.1 and KQC41583.1) or KQC41583.1 or KQC42389.1 or KQC43062.1 or KQC43063.1. Included by getModelFromHomology
- ATP + 1-phosphatidyl-1D-myo-inositol 4-phosphate (1-18:0, 2-18:1) → ADP + H+ + 1-phosphatidyl-1D-myo-inositol 4,5-bisphosphate (1-18:0, 2-18:1) in the system. PI 4-P 5-kinase (1-18:0, 2-18:1), nucleus (EC 2.7.1.68), encoded by KQC44772.1. Included by getModelFromHomology
- H2O + 1-phosphatidyl-1D-myo-inositol 4,5-bisphosphate (1-18:0, 2-18:1) → 1D-myo-inositol 1,4,5-trisphosphate + H+ + diglyceride (1-18:0, 2-18:1) in the system. PI 4,5-P2 phospholipase C (1-18:0, 2-18:1), cytoplasm (EC 3.1.4.11), encoded by KQC40376.1. Included by getModelFromHomology
- H2O + 1-phosphatidyl-1D-myo-inositol 4,5-bisphosphate (1-18:0, 2-18:1) → phosphate + 1-phosphatidyl-1D-myo-inositol 4-phosphate (1-18:0, 2-18:1) in the system. PI 4,5-P2 phosphatase (1-18:0, 2-18:1), cell envelope (EC 3.1.3.-, 3.1.3.36), encoded by KQC41046.1 or KQC41197.1 or KQC41448.1 or KQC43210.1. Included by getModelFromHomology
- H2O + 1-phosphatidyl-1D-myo-inositol 4-phosphate (1-18:0, 2-18:1) → phosphate + 1-phosphatidyl-1D-myo-inositol (1-18:0, 2-18:1) in the system. PI 4-P phosphatase (1-18:0, 2-18:1), cell envelope (EC 3.1.3.-, 3.1.3.36), encoded by KQC41046.1 or KQC41448.1 or KQC42816.1. Included by getModelFromHomology
- ATP + 1-phosphatidyl-1D-myo-inositol (1-18:0, 2-18:1) → ADP + H+ + 1-phosphatidyl-1D-myo-inositol 3-phosphate (1-18:0, 2-18:1) in the system. phosphatidylinositol 3-kinase (1-18:0, 2-18:1), vacuolar membrane (EC 2.7.1.137, 2.7.11.1), encoded by KQC45509.1 and KQC42336.1. Included by getModelFromHomology
- ATP + 1-phosphatidyl-1D-myo-inositol 3-phosphate (1-18:0, 2-18:1) → ADP + H+ + 1-phosphatidyl-1D-myo-inositol 3,5-bisphosphate (1-18:0, 2-18:1) in the system. PI 3-P 5-kinase (1-18:0, 2-18:1), vacuolar membrane (EC 2.7.1.150), encoded by KQC44139.1. Included by getModelFromHomology
- H2O + 1-phosphatidyl-1D-myo-inositol 3,5-bisphosphate (1-18:0, 2-18:1) → phosphate + 1-phosphatidyl-1D-myo-inositol 3-phosphate (1-18:0, 2-18:1) in the system. PI 3,5-P2 phosphatase (1-18:0, 2-18:1), cell envelope (EC 3.1.3.-, 3.1.3.36), encoded by KQC41046.1 or KQC41448.1 or (KQC42461.1 and KQC41635.1). Included by getModelFromHomology
- H2O + 1-phosphatidyl-1D-myo-inositol 3-phosphate (1-18:0, 2-18:1) → phosphate + 1-phosphatidyl-1D-myo-inositol (1-18:0, 2-18:1) in the system. PI 3-P phosphatase (1-18:0, 2-18:1), cell envelope (EC 3.1.3.-, 3.1.3.36, 3.1.3.64), encoded by KQC41046.1 or KQC41448.1 or KQC42816.1 or KQC42874.1. Included by getModelFromHomology
- myo-inositol + CDP-diacylglycerol (1-18:1, 2-18:1) → CMP + H+ + 1-phosphatidyl-1D-myo-inositol (1-18:1, 2-18:1) in the system. PI synthase (1-18:1, 2-18:1), ER membrane (EC 2.7.8.11), encoded by KQC40712.1. Included by getModelFromHomology
- ATP + 1-phosphatidyl-1D-myo-inositol (1-18:1, 2-18:1) → ADP + H+ + 1-phosphatidyl-1D-myo-inositol 4-phosphate (1-18:1, 2-18:1) in the system. phosphatidylinositol 4-kinase (1-18:1, 2-18:1), cell envelope (EC 2.7.1.67), encoded by (KQC44627.1 and KQC41583.1) or KQC41583.1 or KQC42389.1 or KQC43062.1 or KQC43063.1. Included by getModelFromHomology
- ATP + 1-phosphatidyl-1D-myo-inositol 4-phosphate (1-18:1, 2-18:1) → ADP + H+ + 1-phosphatidyl-1D-myo-inositol 4,5-bisphosphate (1-18:1, 2-18:1) in the system. PI 4-P 5-kinase (1-18:1, 2-18:1), nucleus (EC 2.7.1.68), encoded by KQC44772.1. Included by getModelFromHomology
- H2O + 1-phosphatidyl-1D-myo-inositol 4,5-bisphosphate (1-18:1, 2-18:1) → 1D-myo-inositol 1,4,5-trisphosphate + H+ + diglyceride (1-18:1, 2-18:1) in the system. PI 4,5-P2 phospholipase C (1-18:1, 2-18:1), cytoplasm (EC 3.1.4.11), encoded by KQC40376.1. Included by getModelFromHomology
- H2O + 1-phosphatidyl-1D-myo-inositol 4,5-bisphosphate (1-18:1, 2-18:1) → phosphate + 1-phosphatidyl-1D-myo-inositol 4-phosphate (1-18:1, 2-18:1) in the system. PI 4,5-P2 phosphatase (1-18:1, 2-18:1), cell envelope (EC 3.1.3.-, 3.1.3.36), encoded by KQC41046.1 or KQC41197.1 or KQC41448.1 or KQC43210.1. Included by getModelFromHomology
- H2O + 1-phosphatidyl-1D-myo-inositol 4-phosphate (1-18:1, 2-18:1) → phosphate + 1-phosphatidyl-1D-myo-inositol (1-18:1, 2-18:1) in the system. PI 4-P phosphatase (1-18:1, 2-18:1), cell envelope (EC 3.1.3.-, 3.1.3.36), encoded by KQC41046.1 or KQC41448.1 or KQC42816.1. Included by getModelFromHomology
- ATP + 1-phosphatidyl-1D-myo-inositol (1-18:1, 2-18:1) → ADP + H+ + 1-phosphatidyl-1D-myo-inositol 3-phosphate (1-18:1, 2-18:1) in the system. phosphatidylinositol 3-kinase (1-18:1, 2-18:1), vacuolar membrane (EC 2.7.1.137, 2.7.11.1), encoded by KQC45509.1 and KQC42336.1. Included by getModelFromHomology
- ATP + 1-phosphatidyl-1D-myo-inositol 3-phosphate (1-18:1, 2-18:1) → ADP + H+ + 1-phosphatidyl-1D-myo-inositol 3,5-bisphosphate (1-18:1, 2-18:1) in the system. PI 3-P 5-kinase (1-18:1, 2-18:1), vacuolar membrane (EC 2.7.1.150), encoded by KQC44139.1. Included by getModelFromHomology
- H2O + 1-phosphatidyl-1D-myo-inositol 3,5-bisphosphate (1-18:1, 2-18:1) → phosphate + 1-phosphatidyl-1D-myo-inositol 3-phosphate (1-18:1, 2-18:1) in the system. PI 3,5-P2 phosphatase (1-18:1, 2-18:1), cell envelope (EC 3.1.3.-, 3.1.3.36), encoded by KQC41046.1 or KQC41448.1 or (KQC42461.1 and KQC41635.1). Included by getModelFromHomology
- H2O + 1-phosphatidyl-1D-myo-inositol 3-phosphate (1-18:1, 2-18:1) → phosphate + 1-phosphatidyl-1D-myo-inositol (1-18:1, 2-18:1) in the system. PI 3-P phosphatase (1-18:1, 2-18:1), cell envelope (EC 3.1.3.-, 3.1.3.36, 3.1.3.64), encoded by KQC41046.1 or KQC41448.1 or KQC42816.1 or KQC42874.1. Included by getModelFromHomology
- CTP + H+ + phosphatidate (1-16:0, 2-16:1) ⇌ diphosphate + CDP-diacylglycerol (1-16:0, 2-16:1) in the system. CDP-diacylglycerol synthase (1-16:0, 2-16:1), ER membrane (EC 2.7.7.41), encoded by KQC45446.1. Included by getModelFromHomology
- CTP + H+ + phosphatidate (1-16:1, 2-16:1) ⇌ diphosphate + CDP-diacylglycerol (1-16:1, 2-16:1) in the system. CDP-diacylglycerol synthase (1-16:1, 2-16:1), ER membrane (EC 2.7.7.41), encoded by KQC45446.1. Included by getModelFromHomology
- CTP + H+ + phosphatidate (1-18:0, 2-16:1) ⇌ diphosphate + CDP-diacylglycerol (1-18:0, 2-16:1) in the system. CDP-diacylglycerol synthase (1-18:0, 2-16:1), ER membrane (EC 2.7.7.41), encoded by KQC45446.1. Included by getModelFromHomology
- CTP + H+ + phosphatidate (1-18:1, 2-16:1) ⇌ diphosphate + CDP-diacylglycerol (1-18:1, 2-16:1) in the system. CDP-diacylglycerol synthase (1-18:1, 2-16:1), ER membrane (EC 2.7.7.41), encoded by KQC45446.1. Included by getModelFromHomology
- CTP + H+ + phosphatidate (1-16:0, 2-18:1) ⇌ diphosphate + CDP-diacylglycerol (1-16:0, 2-18:1) in the system. CDP-diacylglycerol synthase (1-16:0, 2-18:1), ER membrane (EC 2.7.7.41), encoded by KQC45446.1. Included by getModelFromHomology
- CTP + H+ + phosphatidate (1-16:1, 2-18:1) ⇌ diphosphate + CDP-diacylglycerol (1-16:1, 2-18:1) in the system. CDP-diacylglycerol synthase (1-16:1, 2-18:1), ER membrane (EC 2.7.7.41), encoded by KQC45446.1. Included by getModelFromHomology
- CTP + H+ + phosphatidate (1-18:0, 2-18:1) ⇌ diphosphate + CDP-diacylglycerol (1-18:0, 2-18:1) in the system. CDP-diacylglycerol synthase (1-18:0, 2-18:1), ER membrane (EC 2.7.7.41), encoded by KQC45446.1. Included by getModelFromHomology
- CTP + H+ + phosphatidate (1-18:1, 2-18:1) ⇌ diphosphate + CDP-diacylglycerol (1-18:1, 2-18:1) in the system. CDP-diacylglycerol synthase (1-18:1, 2-18:1), ER membrane (EC 2.7.7.41), encoded by KQC45446.1. Included by getModelFromHomology

Genes: KQC44951.1, KQC44680.1, KQC44804.1, KQC43526.1, KQC44706.1, KQC45446.1, KQC40712.1, KQC44627.1, KQC41583.1, KQC42389.1, KQC43062.1, KQC43063.1, KQC45509.1, KQC42336.1, KQC44772.1, KQC44139.1, KQC40376.1, KQC41046.1, KQC41448.1, KQC42816.1, KQC42874.1, KQC42461.1, KQC41635.1, KQC41197.1, KQC43210.1

Subsystem: Phosphatidylinositol signaling system